One subsystem of 1882761.0 (lanl/friendlyNets), a genome-scale metabolic model of Bacillus sp. OK048: 13 reactions and 12 genes.
The model file names no subsystems; reactions are grouped by the subsystem or pathway that their identifiers have in BiGG, VMH, KEGG or MetaCyc, so a group may be only a fragment of its pathway.

reaction | equation | compartment | EC | gene rule | PMID
CDPglucose 4,6-hydro-lyase | CDP-glucose → CDP-4-dehydro-6-deoxy-D-glucose + H2O | cytosol | 4.2.1.45 | SDN53632.1 or SDM88493.1 | -
N-acetylmuramate 6-phosphate hydro-lyase (N-acetyl-D-glucosamine 6-phosphate forming) | MurNAc 6-phosphate + H2O ⇌ D-Lactate + H+ + N-Acetyl-D-glucosamine 6-phosphate | cytosol | 4.2.1.126 | SDM89112.1 | -
N-Acetyl-D-glucosamine-6-phosphate amidohydrolase | N-Acetyl-D-glucosamine 6-phosphate + H2O ⇌ Acetate + D-Glucosamine phosphate | cytosol | 3.5.1.25 | SDM72229.1 | -
D-glucosamine-6-phosphate aminohydrolase (ketol isomerizing) | H2O + D-Glucosamine phosphate → NH3 + D-fructose-6-phosphate | cytosol | 3.5.99.6 | SDM72193.1 | -
D-Glucosamine 1-phosphate 1,6-phosphomutase | D-Glucosamine1-phosphate ⇌ D-Glucosamine phosphate | cytosol | 5.4.2.10 | SDN80510.1 | -
N-Acetyl-D-glucosamine 6-phosphate 2-epimerase | N-Acetyl-D-glucosamine 6-phosphate ⇌ N-Acetylmannosamine 6-phosphate | cytosol | 5.1.3.9 | SDM89678.1 | -
ATP:N-acyl-D-mannosamine 6-phosphotransferase | N-Acetyl-D-mannosamine + ATP → N-Acetylmannosamine 6-phosphate + ADP + H+ | cytosol | 2.7.1.60 | SDM89889.1 | -
UDP-N-acetylmuramate:NADP+ oxidoreductase | NADP + UDP-MurNAc ⇌ UDP-N-acetylglucosamine enolpyruvate + NADPH + H+ | cytosol | 1.1.1.158, 1.3.1.98 | SDM03834.1 | -
Acetyl-CoA:D-glucosamine-1-phosphate N-acetyltransferase | D-Glucosamine1-phosphate + Acetyl-CoA → N-Acetyl-D-glucosamine1-phosphate + CoA + H+ | cytosol | 2.3.1.157 | SDN83688.1 and SDN83688.1 | -
UTP:N-acetyl-alpha-D-glucosamine-1-phosphate uridylyltransferase | UTP + N-Acetyl-D-glucosamine1-phosphate → PPi + UDP-N-acetylglucosamine | cytosol | 2.7.7.23 | SDN83688.1 and SDN83688.1 | -
Phosphoenolpyruvate:UDP-N-acetyl-D-glucosamine 1-carboxyvinyl-transferase | UDP-N-acetylglucosamine + Phosphoenolpyruvate → Phosphate + UDP-N-acetylglucosamine enolpyruvate | cytosol | 2.5.1.7 | SDN01747.1 or SDN03700.1 | -
UDP-N-acetyl-D-glucosamine 4-epimerase | UDP-N-acetylglucosamine → UDP-N-acetyl-D-galactosamine | cytosol | 5.1.3.2, 5.1.3.7 | - | -
UDP-N-acetyl-D-glucosamine 2-epimerase | UDP-N-acetylglucosamine → UDP-N-acetyl-D-mannosamine | cytosol | 5.1.3.14 | - | -

Genes: SDN53632.1, SDM88493.1, SDM72229.1, SDM89112.1, SDM89889.1, SDM72193.1, SDM89678.1, SDM03834.1, SDN01747.1, SDN03700.1, SDN83688.1, SDN80510.1

Subsystem: Amino sugar and nucleotide sugar metabolism